One subsystem of Gut microbiome atlas model msp_0175, a genome-scale metabolic model of Lachnospiraceae bacterium TF01-11 / [Clostridium] sp. CAG:122 (metagenomic species pangenome msp_0175): 5 reactions.
The model file names no subsystems; reactions are grouped by the subsystem or pathway that their identifiers have in BiGG, VMH, KEGG or MetaCyc, so a group may be only a fragment of its pathway.

- H2O + LacCer -> beta D-Galactose + Glucocerebroside in the cytosol. beta-D-Galactosyl-1,4-beta-D-glucosylceramide galactohydrolase (EC 3.2.1.23), no gene assigned.
- H2O + LacCer -> Galactose + Glucocerebroside in the cytosol. beta-D-Galactosyl-1,4-beta-D-glucosylceramide galactohydrolase (EC 3.2.1.23), no gene assigned.
- H2O + Digalactosylceramide -> Galactose + Cerebroside in the cytosol. Digalactosylceramide galactohydrolase (EC 3.2.1.22), no gene assigned.
- H2O + Cerebroside -> Galactose + Ceramide in the cytosol. D-Galactosyl-N-acylsphingosine galactohydrolase (EC 3.2.1.46), no gene assigned.
- H2O + Cerebroside -> Ceramide + beta D-Galactose in the cytosol. D-galactosyl-N-acylsphingosine galactohydrolase (EC 3.2.1.46), no gene assigned.

Subsystem: Sphingolipid metabolism